One subsystem of iBWG_1329 (pascalaldo/bigg_models_data), a genome-scale metabolic model of an organism or community that the file does not name: 14 reactions and 13 genes.

1. S-adenosylhomocysteine nucleosidase, EC 3.2.2.9
   S-Adenosyl-L-homocysteine + H2O => Adenine + S-Ribosyl-L-homocysteine  (cytosol)
   Genes: BWG_0152

2. S-ribosylhomocysteine cleavage enzyme, EC 4.4.1.21
   S-Ribosyl-L-homocysteine => L-Homocysteine + 4,5-dihydroxy-2,3-pentanedione  (cytosol)
   Genes: BWG_2428

3. 4,5-dihydroxy-2,3-pentanedione cyclization (spontaneous)
   4,5-dihydroxy-2,3-pentanedione => (2R,4S)-2-methyl-2,4-dihydroxydihydrofuran-3-one  (cytosol)
   Genes: none (spontaneous)

4. (2R,4S)-2-methyl-2,3,3,4-tetrahydroxytetrahydrofuran synthesis (spontaneous)
   H2O + (2R,4S)-2-methyl-2,4-dihydroxydihydrofuran-3-one => (2R,4S)-2-methyl-2,3,3,4-tetrahydroxytetrahydrofuran  (cytosol)
   Genes: none (spontaneous)

5. 4 5 dihydroxy 2 3 pentanedione cyclization spontaneous
   4,5-dihydroxy-2,3-pentanedione => 4-hydroxy-5-methyl-3-2H-furanone + H2O  (cytosol)
   Genes: none (spontaneous)

6. methionine synthase, EC 2.1.1.13
   L-Homocysteine + 5-Methyltetrahydrofolate => 5,6,7,8-Tetrahydrofolate + L-Methionine + H+  (cytosol)
   Genes: BWG_3675 or BWG_3507

7. methionine adenosyltransferase, EC 2.5.1.6
   ATP + L-Methionine + H2O => Phosphate + Diphosphate + S-Adenosyl-L-methionine  (cytosol)
   Genes: BWG_2664

8. methionine oxidation (spontaneous)
   L-Methionine + Hydrogen peroxide => L-Methionine Sulfoxide + H2O  (cytosol)
   Genes: none (spontaneous)

9. L-methionine-S-oxide reductase, EC 1.8.4.13, 1.8.4.14
   L-Methionine Sulfoxide + Reduced thioredoxin => L-Methionine + H2O + Oxidized thioredoxin  (cytosol)
   Genes: (BWG_3930 and BWG_2346) or (BWG_3930 and BWG_3464)

10. methionine oxidation 2 (spontaneous)
   L-Methionine + Hydrogen peroxide => L-methionine-R-sulfoxide + H2O  (cytosol)
   Genes: none (spontaneous)

11. L-methionine-R-sulfoxide reductase, EC 1.8.4.14
   L-methionine-R-sulfoxide + Reduced thioredoxin => L-Methionine + H2O + Oxidized thioredoxin  (cytosol)
   Genes: (BWG_1591 and BWG_2346) or (BWG_1591 and BWG_3464)

12. homoserine O-succinyltransferase, EC 2.3.1.46
   L-Homoserine + Succinyl-CoA => O-Succinyl-L-homoserine + CoA  (cytosol)
   Genes: BWG_3669

13. O-succinylhomoserine lyase (L-cysteine), EC 2.5.1.48
   L-Cysteine + O-Succinyl-L-homoserine => H+ + Succinate + L-Cystathionine  (cytosol)
   Genes: BWG_3608

14. cystathionine b-lyase, EC 4.4.1.8
   H2O + L-Cystathionine => L-Homocysteine + Ammonium + Pyruvate  (cytosol)
   Genes: BWG_1436 or BWG_2722

Genes: BWG_0152, BWG_1436, BWG_2722, BWG_3669, BWG_2664, BWG_3675, BWG_3507, BWG_3930, BWG_2346, BWG_3464, BWG_1591, BWG_2428, BWG_3608

Subsystem: Methionine Metabolism